Pseudomonas_aeruginosa_H47921_SEED_model (liaochen1988/Source_code_for_Pseudomonas_Metabolomics_Paper): Vitamin B6 metabolism
Organism: Pseudomonas aeruginosa
13 reactions and 13 genes.
The model file names no subsystems; reactions are grouped by the subsystem or pathway that their identifiers have in BiGG, VMH, KEGG or MetaCyc, so a group may be only a fragment of its pathway.

1. D-erythrose 4-phosphate:NAD+ oxidoreductase, EC 1.2.1.72
   H2O + NAD + D-Erythrose4-phosphate -> NADH + 2 H+ + 4-Phosphoerythronate  (cytosol_0)
   Genes: fig|287.6621.peg.1962 or fig|287.6621.peg.659

2. 4-phospho-D-erythronate:NAD+ 2-oxidoreductase, EC 1.1.1.290
   NAD + 4-Phosphoerythronate <-> NADH + H+ + 2-Oxo-3-hydroxy-4-phosphobutanoate  (cytosol_0)
   Genes: fig|287.6621.peg.4208

3. O-Phospho-4-hydroxy-L-threonine:2-oxoglutarate aminotransferase, EC 2.6.1.52
   2-Oxoglutarate + 4-(Phosphonooxy)-threonine <-> L-Glutamate + 2-Oxo-3-hydroxy-4-phosphobutanoate  (cytosol_0)
   Genes: fig|287.6621.peg.1993

4. NAD-dependent threonine 4-phosphate dehydrogenase, EC 1.1.1.262
   NAD + 4-(Phosphonooxy)-threonine <-> NADH + H+ + 2-Amino-3-oxo-4-phosphonooxybutyrate  (cytosol_0)
   Genes: (fig|287.6621.peg.3206 or fig|287.6621.peg.711) or (fig|287.6621.peg.711 or fig|287.6621.peg.3206)

5. rxn05116
   H+ + 2-Amino-3-oxo-4-phosphonooxybutyrate -> CO2 + 3-Amino-2-oxopropyl phosphate  (cytosol_0)
   Genes: fig|287.6621.peg.3206 or fig|287.6621.peg.711

6. pyridoxine 5'-phosphate synthase, EC 2.6.99.2
   1-deoxy-D-xylulose5-phosphate + 3-Amino-2-oxopropyl phosphate -> 2 H2O + Phosphate + H+ + Pyridoxine phosphate  (cytosol_0)
   Genes: fig|287.6621.peg.4969

7. ATP pyridoxine 5 phosphotransferase, EC 2.7.1.-, 2.7.1.35
   ATP + Pyridoxol <-> ADP + H+ + Pyridoxine phosphate  (cytosol_0)
   Genes: fig|287.6621.peg.6383 or (fig|287.6621.peg.3821 or fig|287.6621.peg.6362)

8. Pyridoxine 5-phosphate:oxygen oxidoreductase (deaminating), EC 1.4.3.5
   O2 + Pyridoxine phosphate -> Pyridoxal phosphate + H2O2  (cytosol_0)
   Genes: fig|287.6621.peg.4556

9. ATP:pyridoxal 5'-phosphotransferase, EC 2.7.1.35
   ATP + Pyridoxal <-> ADP + Pyridoxal phosphate + H+  (cytosol_0)
   Genes: fig|287.6621.peg.6383 or (fig|287.6621.peg.6362 or fig|287.6621.peg.3821)

10. O-Phospho-4-hydroxy-L-threonine phospho-lyase (adding water), EC 4.2.3.1
   H2O + 4-(Phosphonooxy)-threonine -> Phosphate + 4-Hydroxy-L-threonine  (cytosol_0)
   Genes: fig|287.6621.peg.1403

11. ATP:pyridoxal 5'-phosphotransferase, EC 2.7.1.35
   ATP + PM <-> ADP + H+ + Pyridoxamine phosphate  (cytosol_0)
   Genes: fig|287.6621.peg.6383 or (fig|287.6621.peg.3821 or fig|287.6621.peg.6362)

12. Pyridoxamine-5'-phosphate:oxygen oxidoreductase (deaminating), EC 1.4.3.5
   H2O + O2 + Pyridoxamine phosphate -> NH3 + Pyridoxal phosphate + H2O2  (cytosol_0)
   Genes: fig|287.6621.peg.4556

13. Pyridoxine:oxygen oxidoreductase (deaminating), EC 1.1.3.12, 1.4.3.5
   O2 + Pyridoxol -> H2O2 + Pyridoxal  (cytosol_0)
   Genes: fig|287.6621.peg.1429 or fig|287.6621.peg.1429

Genes: fig|287.6621.peg.4969, fig|287.6621.peg.1962, fig|287.6621.peg.659, fig|287.6621.peg.4556, fig|287.6621.peg.3206, fig|287.6621.peg.711, fig|287.6621.peg.4208, fig|287.6621.peg.6383, fig|287.6621.peg.6362, fig|287.6621.peg.3821, fig|287.6621.peg.1403, fig|287.6621.peg.1429, fig|287.6621.peg.1993